A KEGG organism pathway
Organism: Streptococcus thermophilus S9 (Prokaryotes > Bacteria > Bacilli > Streptococcus) (part 1 of 4)
Projected from a reference pathway through KEGG orthologs, so not all of it need apply to this organism.

[Reaction sequence 1]
Step 1: Acetyl-[acyl-carrier protein] + Malonyl-[acyl-carrier protein] <=> Acetoacetyl-[acp]. Acetyl-[acyl-carrier protein] + Malonyl-[acyl-carrier protein] <=> Acetoacetyl-[acp] + CO2 + Acyl-carrier protein (R04355, EC 2.3.1.179). Catalysed by 3-oxoacyl-[acyl-carrier-protein] synthase II: AVT04_02910.
Step 2: Acetoacetyl-[acp] <=> (3R)-3-Hydroxybutanoyl-[acyl-carrier protein]. (3R)-3-Hydroxybutanoyl-[acyl-carrier protein] + NADP+ <=> Acetoacetyl-[acp] + NADPH + H+ (R04533, EC 1.1.1.100). Catalysed by 3-oxoacyl-[acyl-carrier protein] reductase: AVT04_02915.
Step 3: (3R)-3-Hydroxybutanoyl-[acyl-carrier protein] <=> But-2-enoyl-[acyl-carrier protein]. (3R)-3-Hydroxybutanoyl-[acyl-carrier protein] <=> But-2-enoyl-[acyl-carrier protein] + H2O (R04428, EC 4.2.1.59). Catalysed by 3-hydroxyacyl-[acyl-carrier-protein] dehydratase: AVT04_02900.
Step 4: But-2-enoyl-[acyl-carrier protein] <=> Butyryl-[acp]. Butyryl-[acp] + NAD+ <=> But-2-enoyl-[acyl-carrier protein] + NADH + H+ (R04429, EC 1.3.1.9). Catalysed by enoyl-[acyl-carrier protein] reductase II: AVT04_02925.
Step 5: Butyryl-[acp] + Malonyl-[acyl-carrier protein] <=> 3-Oxohexanoyl-[acp]. Butyryl-[acp] + Malonyl-[acyl-carrier protein] <=> 3-Oxohexanoyl-[acp] + CO2 + Acyl-carrier protein (R04952, EC 2.3.1.179). Catalysed by 3-oxoacyl-[acyl-carrier-protein] synthase II: AVT04_02910.
Step 6: 3-Oxohexanoyl-[acp] <=> (3R)-3-Hydroxyhexanoyl-[acyl-carrier protein]. (3R)-3-Hydroxyhexanoyl-[acyl-carrier protein] + NADP+ <=> 3-Oxohexanoyl-[acp] + NADPH + H+ (R04953, EC 1.1.1.100). Catalysed by 3-oxoacyl-[acyl-carrier protein] reductase: AVT04_02915.
Step 7: (3R)-3-Hydroxyhexanoyl-[acyl-carrier protein] <=> trans-Hex-2-enoyl-[acp]. (3R)-3-Hydroxyhexanoyl-[acyl-carrier protein] <=> trans-Hex-2-enoyl-[acp] + H2O (R04954, EC 4.2.1.59). Catalysed by 3-hydroxyacyl-[acyl-carrier-protein] dehydratase: AVT04_02900.
Step 8: trans-Hex-2-enoyl-[acp] <=> Hexanoyl-[acp]. Hexanoyl-[acp] + NAD+ <=> trans-Hex-2-enoyl-[acp] + NADH + H+ (R04955, EC 1.3.1.9). Catalysed by enoyl-[acyl-carrier protein] reductase II: AVT04_02925.
Step 9: Hexanoyl-[acp] + Malonyl-[acyl-carrier protein] <=> 3-Oxooctanoyl-[acp]. Hexanoyl-[acp] + Malonyl-[acyl-carrier protein] <=> 3-Oxooctanoyl-[acp] + CO2 + Acyl-carrier protein (R04957, EC 2.3.1.179). Catalysed by 3-oxoacyl-[acyl-carrier-protein] synthase II: AVT04_02910.
Step 10: 3-Oxooctanoyl-[acp] <=> (3R)-3-Hydroxyoctanoyl-[acyl-carrier protein]. (3R)-3-Hydroxyoctanoyl-[acyl-carrier protein] + NADP+ <=> 3-Oxooctanoyl-[acp] + NADPH + H+ (R04536, EC 1.1.1.100). Catalysed by 3-oxoacyl-[acyl-carrier protein] reductase: AVT04_02915.
Step 11: (3R)-3-Hydroxyoctanoyl-[acyl-carrier protein] <=> trans-Oct-2-enoyl-[acp]. (3R)-3-Hydroxyoctanoyl-[acyl-carrier protein] <=> trans-Oct-2-enoyl-[acp] + H2O (R04537, EC 4.2.1.59). Catalysed by 3-hydroxyacyl-[acyl-carrier-protein] dehydratase: AVT04_02900.
Step 12: trans-Oct-2-enoyl-[acp] <=> Octanoyl-[acp]. Octanoyl-[acp] + NAD+ <=> trans-Oct-2-enoyl-[acp] + NADH + H+ (R04958, EC 1.3.1.9). Catalysed by enoyl-[acyl-carrier protein] reductase II: AVT04_02925.
Step 13: Octanoyl-[acp] + Malonyl-[acyl-carrier protein] <=> 3-Oxodecanoyl-[acp]. Octanoyl-[acp] + Malonyl-[acyl-carrier protein] <=> 3-Oxodecanoyl-[acp] + CO2 + Acyl-carrier protein (R04960, EC 2.3.1.179). Catalysed by 3-oxoacyl-[acyl-carrier-protein] synthase II: AVT04_02910.
Step 14: 3-Oxodecanoyl-[acp] <=> (3R)-3-Hydroxydecanoyl-[acyl-carrier protein]. (3R)-3-Hydroxydecanoyl-[acyl-carrier protein] + NADP+ <=> 3-Oxodecanoyl-[acp] + NADPH (R04534, EC 1.1.1.100). Catalysed by 3-oxoacyl-[acyl-carrier protein] reductase: AVT04_02915.
Step 15: (3R)-3-Hydroxydecanoyl-[acyl-carrier protein] <=> trans-Dec-2-enoyl-[acp]. (3R)-3-Hydroxydecanoyl-[acyl-carrier protein] <=> trans-Dec-2-enoyl-[acp] + H2O (R04535, EC 4.2.1.59). Catalysed by 3-hydroxyacyl-[acyl-carrier-protein] dehydratase: AVT04_02900.
Step 16: trans-Dec-2-enoyl-[acp] <=> Decanoyl-[acp]. Decanoyl-[acp] + NAD+ <=> trans-Dec-2-enoyl-[acp] + NADH + H+ (R04961, EC 1.3.1.9). Catalysed by enoyl-[acyl-carrier protein] reductase II: AVT04_02925.
Step 17: Decanoyl-[acp] + Malonyl-[acyl-carrier protein] <=> 3-Oxododecanoyl-[acp]. Decanoyl-[acp] + Malonyl-[acyl-carrier protein] <=> 3-Oxododecanoyl-[acp] + CO2 + Acyl-carrier protein (R04963, EC 2.3.1.179). Catalysed by 3-oxoacyl-[acyl-carrier-protein] synthase II: AVT04_02910.
Step 18: 3-Oxododecanoyl-[acp] <=> (3R)-3-Hydroxydodecanoyl-[acyl-carrier protein]. (3R)-3-Hydroxydodecanoyl-[acyl-carrier protein] + NADP+ <=> 3-Oxododecanoyl-[acp] + NADPH + H+ (R04964, EC 1.1.1.100). Catalysed by 3-oxoacyl-[acyl-carrier protein] reductase: AVT04_02915.
Step 19: (3R)-3-Hydroxydodecanoyl-[acyl-carrier protein] <=> trans-Dodec-2-enoyl-[acp]. (3R)-3-Hydroxydodecanoyl-[acyl-carrier protein] <=> trans-Dodec-2-enoyl-[acp] + H2O (R04965, EC 4.2.1.59). Catalysed by 3-hydroxyacyl-[acyl-carrier-protein] dehydratase: AVT04_02900.
Step 20: trans-Dodec-2-enoyl-[acp] <=> Dodecanoyl-[acyl-carrier protein]. Dodecanoyl-[acyl-carrier protein] + NAD+ <=> trans-Dodec-2-enoyl-[acp] + NADH + H+ (R04724, EC 1.3.1.9). Catalysed by enoyl-[acyl-carrier protein] reductase II: AVT04_02925.
Step 21: Dodecanoyl-[acyl-carrier protein] + Malonyl-[acyl-carrier protein] <=> 3-Oxotetradecanoyl-[acp]. Dodecanoyl-[acyl-carrier protein] + Malonyl-[acyl-carrier protein] <=> 3-Oxotetradecanoyl-[acp] + CO2 + Acyl-carrier protein (R04726, EC 2.3.1.179). Catalysed by 3-oxoacyl-[acyl-carrier-protein] synthase II: AVT04_02910.
Step 22: 3-Oxotetradecanoyl-[acp] <=> (3R)-3-Hydroxytetradecanoyl-[acyl-carrier protein]. (3R)-3-Hydroxytetradecanoyl-[acyl-carrier protein] + NADP+ <=> 3-Oxotetradecanoyl-[acp] + NADPH + H+ (R04566, EC 1.1.1.100). Catalysed by 3-oxoacyl-[acyl-carrier protein] reductase: AVT04_02915.
Step 23: (3R)-3-Hydroxytetradecanoyl-[acyl-carrier protein] <=> trans-Tetradec-2-enoyl-[acp]. (3R)-3-Hydroxytetradecanoyl-[acyl-carrier protein] <=> trans-Tetradec-2-enoyl-[acp] + H2O (R04568, EC 4.2.1.59). Catalysed by 3-hydroxyacyl-[acyl-carrier-protein] dehydratase: AVT04_02900.
Step 24: trans-Tetradec-2-enoyl-[acp] <=> Tetradecanoyl-[acp]. Tetradecanoyl-[acp] + NAD+ <=> trans-Tetradec-2-enoyl-[acp] + NADH + H+ (R04966, EC 1.3.1.9). Catalysed by enoyl-[acyl-carrier protein] reductase II: AVT04_02925.
Step 25: Tetradecanoyl-[acp] + Malonyl-[acyl-carrier protein] <=> 3-Oxohexadecanoyl-[acp]. Tetradecanoyl-[acp] + Malonyl-[acyl-carrier protein] <=> 3-Oxohexadecanoyl-[acp] + CO2 + Acyl-carrier protein (R04968, EC 2.3.1.179). Catalysed by 3-oxoacyl-[acyl-carrier-protein] synthase II: AVT04_02910.
Step 26: 3-Oxohexadecanoyl-[acp] <=> (3R)-3-Hydroxypalmitoyl-[acyl-carrier protein]. (3R)-3-Hydroxypalmitoyl-[acyl-carrier protein] + NADP+ <=> 3-Oxohexadecanoyl-[acp] + NADPH + H+ (R04543, EC 1.1.1.100). Catalysed by 3-oxoacyl-[acyl-carrier protein] reductase: AVT04_02915.
Step 27: (3R)-3-Hydroxypalmitoyl-[acyl-carrier protein] <=> trans-Hexadec-2-enoyl-[acp]. (3R)-3-Hydroxypalmitoyl-[acyl-carrier protein] <=> trans-Hexadec-2-enoyl-[acp] + H2O (R04544, EC 4.2.1.59). Catalysed by 3-hydroxyacyl-[acyl-carrier-protein] dehydratase: AVT04_02900.
Step 28: trans-Hexadec-2-enoyl-[acp] <=> Hexadecanoyl-[acp]. Hexadecanoyl-[acp] + NAD+ <=> trans-Hexadec-2-enoyl-[acp] + NADH + H+ (R04969, EC 1.3.1.9). Catalysed by enoyl-[acyl-carrier protein] reductase II: AVT04_02925.

[Reaction sequence 2]
Step 1: Pyruvate <=> (S)-2-Acetolactate. (S)-2-Acetolactate + CO2 <=> 2 Pyruvate (R00226, EC 2.2.1.6). Catalysed by acetolactate synthase I/II/III large subunit: AVT04_00495, AVT04_05715; acetolactate synthase I/III small subunit: AVT04_05720.
Step 2: (S)-2-Acetolactate <=> 3-Hydroxy-3-methyl-2-oxobutanoic acid (R05071, EC 1.1.1.86). Catalysed by ketol-acid reductoisomerase: AVT04_05725.
Step 3: 3-Hydroxy-3-methyl-2-oxobutanoic acid => (R)-2,3-Dihydroxy-3-methylbutanoate. (R)-2,3-Dihydroxy-3-methylbutanoate + NADP+ <=> 3-Hydroxy-3-methyl-2-oxobutanoic acid + NADPH + H+ (R04440, EC 1.1.1.86). Catalysed by ketol-acid reductoisomerase: AVT04_05725.
Alternative to steps 2-3: (S)-2-Acetolactate => (R)-2,3-Dihydroxy-3-methylbutanoate. (R)-2,3-Dihydroxy-3-methylbutanoate + NADP+ <=> (S)-2-Acetolactate + NADPH + H+ (R04439, EC 1.1.1.86). Catalysed by ketol-acid reductoisomerase: AVT04_05725.
Step 4: (R)-2,3-Dihydroxy-3-methylbutanoate <=> 3-Methyl-2-oxobutanoic acid. (R)-2,3-Dihydroxy-3-methylbutanoate <=> 3-Methyl-2-oxobutanoic acid + H2O (R04441, EC 4.2.1.9). Catalysed by dihydroxy-acid dehydratase: AVT04_05710, AVT04_06995.
Step 5: 3-Methyl-2-oxobutanoic acid <=> L-Valine. L-Valine + 2-Oxoglutarate <=> 3-Methyl-2-oxobutanoic acid + L-Glutamate (R01214, EC 2.6.1.42). Catalysed by branched-chain amino acid aminotransferase: AVT04_01980.
Step 6: New starting compound: 2-Oxobutanoate <=> (S)-2-Aceto-2-hydroxybutanoate. Pyruvate + 2-Oxobutanoate <=> (S)-2-Aceto-2-hydroxybutanoate + CO2 (R08648, EC 2.2.1.6). Catalysed by acetolactate synthase I/II/III large subunit: AVT04_00495, AVT04_05715; acetolactate synthase I/III small subunit: AVT04_05720.
Step 7: (S)-2-Aceto-2-hydroxybutanoate <=> (R)-3-Hydroxy-3-methyl-2-oxopentanoate (R05069, EC 1.1.1.86). Catalysed by ketol-acid reductoisomerase: AVT04_05725.
Step 8: (R)-3-Hydroxy-3-methyl-2-oxopentanoate => (R)-2,3-Dihydroxy-3-methylpentanoate. (R)-2,3-Dihydroxy-3-methylpentanoate + NADP+ <=> (R)-3-Hydroxy-3-methyl-2-oxopentanoate + NADPH + H+ (R05068, EC 1.1.1.86). Catalysed by ketol-acid reductoisomerase: AVT04_05725.
Step 9: (R)-2,3-Dihydroxy-3-methylpentanoate <=> (S)-3-Methyl-2-oxopentanoic acid. (R)-2,3-Dihydroxy-3-methylpentanoate <=> (S)-3-Methyl-2-oxopentanoic acid + H2O (R05070, EC 4.2.1.9). Catalysed by dihydroxy-acid dehydratase: AVT04_05710, AVT04_06995.
Step 10: (S)-3-Methyl-2-oxopentanoic acid <=> L-Isoleucine. L-Isoleucine + 2-Oxoglutarate <=> (S)-3-Methyl-2-oxopentanoic acid + L-Glutamate (R02199, EC 2.6.1.42). Catalysed by branched-chain amino acid aminotransferase: AVT04_01980.

[Reaction sequence 3]
Step 1: 5-Phospho-alpha-D-ribose 1-diphosphate + L-Glutamine <=> 5-Phosphoribosylamine. 5-Phosphoribosylamine + Diphosphate + L-Glutamate <=> L-Glutamine + 5-Phospho-alpha-D-ribose 1-diphosphate + H2O (R01072, EC 2.4.2.14). Catalysed by amidophosphoribosyltransferase: AVT04_04745.
Step 2: 5-Phosphoribosylamine <=> 5'-Phosphoribosylglycinamide. ATP + 5-Phosphoribosylamine + Glycine <=> ADP + Orthophosphate + 5'-Phosphoribosylglycinamide (R04144, EC 6.3.4.13). Catalysed by phosphoribosylamine---glycine ligase: AVT04_04710.
Step 3: 5'-Phosphoribosylglycinamide <=> 5'-Phosphoribosyl-N-formylglycinamide. 10-Formyltetrahydrofolate + 5'-Phosphoribosylglycinamide <=> Tetrahydrofolate + 5'-Phosphoribosyl-N-formylglycinamide (R04325, EC 2.1.2.2). Catalysed by phosphoribosylglycinamide formyltransferase 1: AVT04_04735.
Step 4: 5'-Phosphoribosyl-N-formylglycinamide <=> 2-(Formamido)-N1-(5'-phosphoribosyl)acetamidine. ATP + 5'-Phosphoribosyl-N-formylglycinamide + L-Glutamine + H2O <=> ADP + Orthophosphate + 2-(Formamido)-N1-(5'-phosphoribosyl)acetamidine + L-Glutamate (R04463, EC 6.3.5.3). Catalysed by phosphoribosylformylglycinamidine synthase: AVT04_04750.
Step 5: 2-(Formamido)-N1-(5'-phosphoribosyl)acetamidine <=> Aminoimidazole ribotide. ATP + 2-(Formamido)-N1-(5'-phosphoribosyl)acetamidine <=> ADP + Orthophosphate + Aminoimidazole ribotide (R04208, EC 6.3.3.1). Catalysed by phosphoribosylformylglycinamidine cyclo-ligase: AVT04_04740.
Step 6: Aminoimidazole ribotide <=> 5-Carboxyamino-1-(5-phospho-D-ribosyl)imidazole. ATP + Aminoimidazole ribotide + HCO3- <=> ADP + Orthophosphate + 5-Carboxyamino-1-(5-phospho-D-ribosyl)imidazole (R07404, EC 6.3.4.18). Catalysed by 5-(carboxyamino)imidazole ribonucleotide synthase: AVT04_04700.
Step 7: 5-Carboxyamino-1-(5-phospho-D-ribosyl)imidazole <=> 1-(5-Phospho-D-ribosyl)-5-amino-4-imidazolecarboxylate (R07405, EC 5.4.99.18). Catalysed by 5-(carboxyamino)imidazole ribonucleotide mutase: AVT04_04705.
Step 8: 1-(5-Phospho-D-ribosyl)-5-amino-4-imidazolecarboxylate <=> 1-(5'-Phosphoribosyl)-5-amino-4-(N-succinocarboxamide)-imidazole. ATP + 1-(5-Phospho-D-ribosyl)-5-amino-4-imidazolecarboxylate + L-Aspartate <=> ADP + Orthophosphate + 1-(5'-Phosphoribosyl)-5-amino-4-(N-succinocarboxamide)-imidazole (R04591, EC 6.3.2.6). Catalysed by phosphoribosylaminoimidazole-succinocarboxamide synthase: AVT04_04755.
Step 9: 1-(5'-Phosphoribosyl)-5-amino-4-(N-succinocarboxamide)-imidazole <=> 1-(5'-Phosphoribosyl)-5-amino-4-imidazolecarboxamide. 1-(5'-Phosphoribosyl)-5-amino-4-(N-succinocarboxamide)-imidazole <=> Fumarate + 1-(5'-Phosphoribosyl)-5-amino-4-imidazolecarboxamide (R04559, EC 4.3.2.2). Catalysed by adenylosuccinate lyase: AVT04_04685.
Step 10: 1-(5'-Phosphoribosyl)-5-amino-4-imidazolecarboxamide <=> 1-(5'-Phosphoribosyl)-5-formamido-4-imidazolecarboxamide. 10-Formyltetrahydrofolate + 1-(5'-Phosphoribosyl)-5-amino-4-imidazolecarboxamide <=> Tetrahydrofolate + 1-(5'-Phosphoribosyl)-5-formamido-4-imidazolecarboxamide (R04560, EC 2.1.2.3). Catalysed by phosphoribosylaminoimidazolecarboxamide formyltransferase / IMP cyclohydrolase: AVT04_04730.
Step 11: 1-(5'-Phosphoribosyl)-5-formamido-4-imidazolecarboxamide <=> IMP. IMP + H2O <=> 1-(5'-Phosphoribosyl)-5-formamido-4-imidazolecarboxamide (R01127, EC 3.5.4.10). Catalysed by phosphoribosylaminoimidazolecarboxamide formyltransferase / IMP cyclohydrolase: AVT04_04730.

[Reaction sequence 4]
Step 1: alpha-D-Glucose <=> alpha-D-Glucose 6-phosphate. ATP + alpha-D-Glucose <=> ADP + alpha-D-Glucose 6-phosphate (R01786, EC 2.7.1.2). Catalysed by glucokinase: AVT04_01300.
Step 2: alpha-D-Glucose 6-phosphate <=> D-Fructose 6-phosphate (R13199, EC 5.3.1.9). Catalysed by glucose-6-phosphate isomerase: pgi (AVT04_03835).
Step 3: D-Fructose 6-phosphate <=> D-Fructose 1,6-bisphosphate. ATP + D-Fructose 6-phosphate <=> ADP + D-Fructose 1,6-bisphosphate (R00756, EC 2.7.1.11). Catalysed by 6-phosphofructokinase 1: AVT04_08860.
Step 4: D-Fructose 1,6-bisphosphate <=> Glycerone phosphate + D-Glyceraldehyde 3-phosphate (R01068, EC 4.1.2.13). Catalysed by fructose-bisphosphate aldolase, class II: AVT04_05600.
Step 5: Glycerone phosphate <=> D-Glyceraldehyde 3-phosphate. D-Glyceraldehyde 3-phosphate <=> Glycerone phosphate (R01015, EC 5.3.1.1). Catalysed by triosephosphate isomerase (TIM): AVT04_02460.
Step 6: D-Glyceraldehyde 3-phosphate <=> 3-Phospho-D-glyceroyl phosphate. D-Glyceraldehyde 3-phosphate + Orthophosphate + NAD+ <=> 3-Phospho-D-glyceroyl phosphate + NADH + H+ (R01061, EC 1.2.1.12). Catalysed by glyceraldehyde 3-phosphate dehydrogenase (phosphorylating): AVT04_06150.
Step 7: 3-Phospho-D-glyceroyl phosphate <=> 3-Phospho-D-glycerate. ATP + 3-Phospho-D-glycerate <=> ADP + 3-Phospho-D-glyceroyl phosphate (R01512, EC 2.7.2.3). Catalysed by phosphoglycerate kinase: AVT04_06175.
Step 8: 3-Phospho-D-glycerate <=> 2-Phospho-D-glycerate. 2-Phospho-D-glycerate <=> 3-Phospho-D-glycerate (R01518, EC 5.4.2.11). Catalysed by 2,3-bisphosphoglycerate-dependent phosphoglycerate mutase: AVT04_08820.
Step 9: 2-Phospho-D-glycerate <=> Phosphoenolpyruvate. 2-Phospho-D-glycerate <=> Phosphoenolpyruvate + H2O (R00658, EC 4.2.1.11). Catalysed by enolase 1/2/3: AVT04_01745.
Step 10: Phosphoenolpyruvate <=> Pyruvate. ATP + Pyruvate <=> ADP + Phosphoenolpyruvate (R00200, EC 2.7.1.40). Catalysed by pyruvate kinase: AVT04_08865.

[Reaction sequence 5 (genes listed for only part of it)]
Step 1: L-Aspartate <=> 4-Phospho-L-aspartate. ATP + L-Aspartate <=> ADP + 4-Phospho-L-aspartate (R00480, EC 2.7.2.4). Catalysed by aspartate kinase: AVT04_02955.
Step 2: 4-Phospho-L-aspartate <=> L-Aspartate 4-semialdehyde. L-Aspartate 4-semialdehyde + Orthophosphate + NADP+ <=> 4-Phospho-L-aspartate + NADPH + H+ (R02291, EC 1.2.1.11). Catalysed by aspartate-semialdehyde dehydrogenase: AVT04_08380.
Step 3: L-Aspartate 4-semialdehyde <=> L-Homoserine. L-Homoserine + NAD+ <=> L-Aspartate 4-semialdehyde + NADH + H+ (R01773, EC 1.1.1.3). Catalysed by homoserine dehydrogenase: AVT04_02550. Alternatively: L-Homoserine + NADP+ <=> L-Aspartate 4-semialdehyde + NADPH + H+ (R01775, EC 1.1.1.3). Catalysed by homoserine dehydrogenase: AVT04_02550.
Step 4: L-Homoserine <=> O-Succinyl-L-homoserine. Succinyl-CoA + L-Homoserine <=> CoA + O-Succinyl-L-homoserine (R01777, EC 2.3.1.46). Catalysed by homoserine O-succinyltransferase/O-acetyltransferase: AVT04_08730.
Step 5: O-Succinyl-L-homoserine <=> L-Cystathionine. O-Succinyl-L-homoserine + L-Cysteine <=> L-Cystathionine + Succinate (R03260, EC 2.5.1.48). Catalysed by cystathionine gamma-synthase: AVT04_03135.
Step 6: From the product of step 3: L-Homoserine <=> O-Phospho-L-homoserine. ATP + L-Homoserine <=> ADP + O-Phospho-L-homoserine (R01771, EC 2.7.1.39). Catalysed by homoserine kinase: AVT04_02545.
Step 7: O-Phospho-L-homoserine <=> L-Cystathionine. Reaction R13363. No gene is listed for this step.
Step 8: L-Cystathionine <=> L-Homocysteine. L-Cystathionine + H2O <=> L-Homocysteine + Ammonia + Pyruvate (R01286, EC 4.4.1.13). Catalysed by cysteine-S-conjugate beta-lyase: AVT04_00820; cysteine-S-conjugate beta-lyase: AVT04_03130.
Step 9: L-Homocysteine <=> L-Methionine. 5-Methyltetrahydropteroyltri-L-glutamate + L-Homocysteine <=> Tetrahydropteroyltri-L-glutamate + L-Methionine (R04405, EC 2.1.1.14). Catalysed by 5-methyltetrahydropteroyltriglutamate--homocysteine methyltransferase: AVT04_01080.

[Reaction sequence 6]
Step 1: ADP <=> dADP. dADP + Thioredoxin disulfide + H2O <=> Thioredoxin + ADP (R02017, EC 1.17.4.1). Catalysed by ribonucleoside-diphosphate reductase alpha chain: AVT04_08510; ribonucleoside-diphosphate reductase beta chain: AVT04_08505.
Step 2: dADP <=> dATP. ATP + dADP <=> ADP + dATP (R01137, EC 2.7.4.6). Catalysed by nucleoside-diphosphate kinase: AVT04_00565.
Step 3: New starting compound: GDP <=> dGDP. dGDP + Thioredoxin disulfide + H2O <=> GDP + Thioredoxin (R02019, EC 1.17.4.1). Catalysed by ribonucleoside-diphosphate reductase alpha chain: AVT04_08510; ribonucleoside-diphosphate reductase beta chain: AVT04_08505.
Step 4: dGDP <=> dGTP. ATP + dGDP <=> ADP + dGTP (R01857, EC 2.7.4.6). Catalysed by nucleoside-diphosphate kinase: AVT04_00565.
Step 5: New starting compound: CDP <=> dCDP. dCDP + Thioredoxin disulfide + H2O <=> Thioredoxin + CDP (R02024, EC 1.17.4.1). Catalysed by ribonucleoside-diphosphate reductase alpha chain: AVT04_08510; ribonucleoside-diphosphate reductase beta chain: AVT04_08505.
Step 6: dCDP <=> dCTP. ATP + dCDP <=> ADP + dCTP (R02326, EC 2.7.4.6). Catalysed by nucleoside-diphosphate kinase: AVT04_00565.
Step 7: New starting compound: UDP <=> dUDP. dUDP + Thioredoxin disulfide + H2O <=> Thioredoxin + UDP (R02018, EC 1.17.4.1). Catalysed by ribonucleoside-diphosphate reductase alpha chain: AVT04_08510; ribonucleoside-diphosphate reductase beta chain: AVT04_08505.
Step 8: dUDP <=> dUTP. ATP + dUDP <=> ADP + dUTP (R02331, EC 2.7.4.6). Catalysed by nucleoside-diphosphate kinase: AVT04_00565.

[Reaction sequence 7]
Step 1: GTP <=> Formamidopyrimidine nucleoside triphosphate. GTP + H2O <=> Formamidopyrimidine nucleoside triphosphate (R00428, EC 3.5.4.16). Catalysed by GTP cyclohydrolase IA: AVT04_07295.
Step 2: Formamidopyrimidine nucleoside triphosphate <=> 2,5-Diaminopyrimidine nucleoside triphosphate. Formamidopyrimidine nucleoside triphosphate + H2O <=> 2,5-Diaminopyrimidine nucleoside triphosphate + Formate (R05046, EC 3.5.4.16). Catalysed by GTP cyclohydrolase IA: AVT04_07295.
Step 3: 2,5-Diaminopyrimidine nucleoside triphosphate <=> 2,5-Diamino-6-(5'-triphosphoryl-3',4'-trihydroxy-2'-oxopentyl)-amino-4-oxopyrimidine (R05048, EC 3.5.4.16). Catalysed by GTP cyclohydrolase IA: AVT04_07295.
Step 4: 2,5-Diamino-6-(5'-triphosphoryl-3',4'-trihydroxy-2'-oxopentyl)-amino-4-oxopyrimidine <=> 7,8-Dihydroneopterin 3'-triphosphate. 7,8-Dihydroneopterin 3'-triphosphate + H2O <=> 2,5-Diamino-6-(5'-triphosphoryl-3',4'-trihydroxy-2'-oxopentyl)-amino-4-oxopyrimidine (R04639, EC 3.5.4.16). Catalysed by GTP cyclohydrolase IA: AVT04_07295.
Step 5: 7,8-Dihydroneopterin 3'-triphosphate <=> 6-Carboxy-5,6,7,8-tetrahydropterin. 7,8-Dihydroneopterin 3'-triphosphate + H2O <=> 6-Carboxy-5,6,7,8-tetrahydropterin + Acetaldehyde + Triphosphate (R09959, EC 4.1.2.50). Catalysed by 6-pyruvoyltetrahydropterin/6-carboxytetrahydropterin synthase: AVT04_00905.
Step 6: 6-Carboxy-5,6,7,8-tetrahydropterin <=> 7-Carboxy-7-carbaguanine. 6-Carboxy-5,6,7,8-tetrahydropterin <=> 7-Carboxy-7-carbaguanine + Ammonia (R10002, EC 4.3.99.3). Catalysed by 7-carboxy-7-deazaguanine synthase: AVT04_00900.
Step 7: 7-Carboxy-7-carbaguanine <=> 7-Cyano-7-carbaguanine. 2 ATP + Ammonia + 7-Carboxy-7-carbaguanine <=> 2 AMP + 2 Diphosphate + 7-Cyano-7-carbaguanine (R09978, EC 6.3.4.20). Catalysed by 7-cyano-7-deazaguanine synthase: AVT04_00910.
Step 8: 7-Cyano-7-carbaguanine <=> 7-Aminomethyl-7-carbaguanine. 7-Aminomethyl-7-carbaguanine + 2 NADP+ <=> 7-Cyano-7-carbaguanine + 2 NADPH + 2 H+ (R07605, EC 1.7.1.13). Catalysed by 7-cyano-7-deazaguanine reductase: AVT04_00895.

[Reaction sequence 8]
Step 1: Oxaloacetate + Acetyl-CoA <=> Citrate. Citrate + CoA <=> Acetyl-CoA + H2O + Oxaloacetate (R00351, EC 2.3.3.5). Catalysed by 2-methylcitrate synthase: AVT04_08525.
Step 2: Citrate <=> Isocitrate. Citrate <=> cis-Aconitate + H2O (R01325, EC 4.2.1.3). Catalysed by aconitate hydratase A / 2-methylisocitrate dehydratase: AVT04_08520. Then: Isocitrate <=> cis-Aconitate + H2O (R01900, EC 4.2.1.3). Catalysed by aconitate hydratase A / 2-methylisocitrate dehydratase: AVT04_08520. Alternatively: Citrate <=> Isocitrate (R01324, EC 4.2.1.3). Catalysed by aconitate hydratase A / 2-methylisocitrate dehydratase: AVT04_08520.
Step 3: Isocitrate <=> 2-Oxoglutarate. Isocitrate + NADP+ <=> Oxalosuccinate + NADPH + H+ (R01899, EC 1.1.1.42). Catalysed by isocitrate dehydrogenase: AVT04_08530. Then: Oxalosuccinate <=> 2-Oxoglutarate + CO2 (R00268, EC 1.1.1.42). Catalysed by isocitrate dehydrogenase: AVT04_08530. Alternatively: Isocitrate + NADP+ <=> 2-Oxoglutarate + CO2 + NADPH + H+ (R00267, EC 1.1.1.42). Catalysed by isocitrate dehydrogenase: AVT04_08530.

[Reaction sequence 9]
Step 1: D-Fructose 6-phosphate <=> D-Glucosamine 6-phosphate. L-Glutamine + D-Fructose 6-phosphate <=> L-Glutamate + D-Glucosamine 6-phosphate (R00768, EC 2.6.1.16). Catalysed by glutamine---fructose-6-phosphate transaminase (isomerizing): AVT04_00715.
Step 2: D-Glucosamine 6-phosphate <=> alpha-D-Glucosamine 1-phosphate. alpha-D-Glucosamine 1-phosphate <=> D-Glucosamine 6-phosphate (R02060, EC 5.4.2.10). Catalysed by phosphoglucosamine mutase: glmM (AVT04_08600).
Step 3: alpha-D-Glucosamine 1-phosphate <=> N-Acetyl-alpha-D-glucosamine 1-phosphate. Acetyl-CoA + alpha-D-Glucosamine 1-phosphate <=> CoA + N-Acetyl-alpha-D-glucosamine 1-phosphate (R05332, EC 2.3.1.157). Catalysed by bifunctional UDP-N-acetylglucosamine pyrophosphorylase / glucosamine-1-phosphate N-acetyltransferase: glmU (AVT04_02115).
Step 4: N-Acetyl-alpha-D-glucosamine 1-phosphate <=> UDP-N-acetyl-alpha-D-glucosamine. UTP + N-Acetyl-alpha-D-glucosamine 1-phosphate <=> Diphosphate + UDP-N-acetyl-alpha-D-glucosamine (R00416, EC 2.7.7.23). Catalysed by bifunctional UDP-N-acetylglucosamine pyrophosphorylase / glucosamine-1-phosphate N-acetyltransferase: glmU.
Step 5: UDP-N-acetyl-alpha-D-glucosamine <=> UDP-N-acetyl-3-(1-carboxyvinyl)-D-glucosamine. Phosphoenolpyruvate + UDP-N-acetyl-alpha-D-glucosamine <=> UDP-N-acetyl-3-(1-carboxyvinyl)-D-glucosamine + Orthophosphate (R00660, EC 2.5.1.7). Catalysed by UDP-N-acetylglucosamine 1-carboxyvinyltransferase: AVT04_00010, AVT04_07215, AVT04_09015.
Step 6: UDP-N-acetyl-3-(1-carboxyvinyl)-D-glucosamine <=> UDP-N-acetylmuramate. UDP-N-acetylmuramate + NAD+ <=> UDP-N-acetyl-3-(1-carboxyvinyl)-D-glucosamine + NADH + H+ (R03191, EC 1.3.1.98). Catalysed by UDP-N-acetylmuramate dehydrogenase: murB (AVT04_07320). Alternatively: UDP-N-acetylmuramate + NADP+ <=> UDP-N-acetyl-3-(1-carboxyvinyl)-D-glucosamine + NADPH + H+ (R03192, EC 1.3.1.98). Catalysed by UDP-N-acetylmuramate dehydrogenase: murB.

[Reaction sequence 10]
Step 1: Chorismate <=> Anthranilate. Chorismate + Ammonia <=> Anthranilate + Pyruvate + H2O (R00985, EC 4.1.3.27). Catalysed by anthranilate synthase component I: AVT04_07050; anthranilate synthase component II: AVT04_07055. Alternatively: Chorismate + L-Glutamine <=> Anthranilate + Pyruvate + L-Glutamate (R00986, EC 4.1.3.27). Catalysed by anthranilate synthase component I: AVT04_07050; anthranilate synthase component II: AVT04_07055.
Step 2: Anthranilate <=> N-(5-Phospho-D-ribosyl)anthranilate. N-(5-Phospho-D-ribosyl)anthranilate + Diphosphate <=> Anthranilate + 5-Phospho-alpha-D-ribose 1-diphosphate (R01073, EC 2.4.2.18). Catalysed by anthranilate phosphoribosyltransferase: AVT04_07060.
Step 3: N-(5-Phospho-D-ribosyl)anthranilate <=> 1-(2-Carboxyphenylamino)-1-deoxy-D-ribulose 5-phosphate (R03509, EC 5.3.1.24). Catalysed by phosphoribosylanthranilate isomerase: AVT04_07070.
Step 4: 1-(2-Carboxyphenylamino)-1-deoxy-D-ribulose 5-phosphate <=> Indoleglycerol phosphate. 1-(2-Carboxyphenylamino)-1-deoxy-D-ribulose 5-phosphate <=> Indoleglycerol phosphate + CO2 + H2O (R03508, EC 4.1.1.48). Catalysed by indole-3-glycerol phosphate synthase: AVT04_07065.
Step 5: Indoleglycerol phosphate <=> L-Tryptophan. L-Serine + Indoleglycerol phosphate <=> L-Tryptophan + D-Glyceraldehyde 3-phosphate + H2O (R02722, EC 4.2.1.20). Catalysed by tryptophan synthase alpha chain: AVT04_07080; tryptophan synthase beta chain: AVT04_07075.

[Reaction sequence 11]
Step 1: UDP <=> dUDP. Reaction R02018 (AVT04_08510, AVT04_08505), as in step 7 of reaction sequence 6.
Step 2: dUDP <=> dUTP. Reaction R02331 (AVT04_00565), as in step 8 of reaction sequence 6.
Step 3: dUTP <=> dUMP. dUTP + H2O <=> dUMP + Diphosphate (R02100, EC 3.6.1.23). Catalysed by dUTP diphosphatase: AVT04_05945.
Step 4: dUMP <=> dTMP. dUMP + 5,10-Methylenetetrahydrofolate <=> Dihydrofolate + dTMP (R02101, EC 2.1.1.45). Catalysed by thymidylate synthase: AVT04_02035.
Step 5: dTMP <=> dTDP. ATP + dTMP <=> ADP + dTDP (R02094, EC 2.7.4.9). Catalysed by dTMP kinase: AVT04_02455.
Step 6: dTDP <=> dTTP. ATP + dTDP <=> ADP + dTTP (R02093, EC 2.7.4.6). Catalysed by nucleoside-diphosphate kinase: AVT04_00565.

[Reaction sequence 12]
Step 1: L-Glutamate <=> N-Acetyl-L-glutamate. Acetyl-CoA + L-Glutamate <=> CoA + N-Acetyl-L-glutamate (R00259, EC 2.3.1.1). Catalysed by glutamate N-acetyltransferase / amino-acid N-acetyltransferase: AVT04_02570.
Step 2: N-Acetyl-L-glutamate <=> N-Acetyl-L-glutamate 5-phosphate. ATP + N-Acetyl-L-glutamate <=> ADP + N-Acetyl-L-glutamate 5-phosphate (R02649, EC 2.7.2.8). Catalysed by acetylglutamate kinase: AVT04_02565.
Step 3: N-Acetyl-L-glutamate 5-phosphate <=> N-Acetyl-L-glutamate 5-semialdehyde. N-Acetyl-L-glutamate 5-semialdehyde + Orthophosphate + NADP+ <=> N-Acetyl-L-glutamate 5-phosphate + NADPH + H+ (R03443, EC 1.2.1.38). Catalysed by N-acetyl-gamma-glutamyl-phosphate reductase: AVT04_02575.
Step 4: N-Acetyl-L-glutamate 5-semialdehyde <=> N-Acetylornithine. N-Acetylornithine + 2-Oxoglutarate <=> N-Acetyl-L-glutamate 5-semialdehyde + L-Glutamate (R02283, EC 2.6.1.11). Catalysed by acetylornithine/N-succinyldiaminopimelate aminotransferase: argD (AVT04_02560).
Step 5: N-Acetylornithine <=> L-Ornithine. N-Acetylornithine + L-Glutamate <=> L-Ornithine + N-Acetyl-L-glutamate (R02282, EC 2.3.1.35). Catalysed by glutamate N-acetyltransferase / amino-acid N-acetyltransferase: AVT04_02570.

[Reaction sequence 13]
Step 1: IMP <=> Xanthosine 5'-phosphate. IMP + NAD+ + H2O <=> Xanthosine 5'-phosphate + NADH + H+ (R01130, EC 1.1.1.205). Catalysed by IMP dehydrogenase: AVT04_05055.
Step 2: Xanthosine 5'-phosphate <=> GMP. ATP + Xanthosine 5'-phosphate + Ammonia <=> AMP + Diphosphate + GMP (R01230, EC 6.3.5.2). Catalysed by GMP synthase (glutamine-hydrolysing): AVT04_00650. Alternatively: ATP + Xanthosine 5'-phosphate + L-Glutamine + H2O <=> AMP + Diphosphate + GMP + L-Glutamate (R01231, EC 6.3.5.2). Catalysed by GMP synthase (glutamine-hydrolysing): AVT04_00650.
Step 3: GMP <=> GDP. ATP + GMP <=> ADP + GDP (R00332, EC 2.7.4.8). Catalysed by guanylate kinase: AVT04_07795.
Step 4: GDP <=> GTP. ATP + GDP <=> ADP + GTP (R00330, EC 2.7.4.6). Catalysed by nucleoside-diphosphate kinase: AVT04_00565.

[Reaction sequence 14]
Step 1: UMP <=> UDP. ATP + UMP <=> ADP + UDP (R00158, EC 2.7.4.22). Catalysed by uridylate kinase: pyrH (AVT04_02705).
Step 2: UDP <=> UTP. ATP + UDP <=> ADP + UTP (R00156, EC 2.7.4.6). Catalysed by nucleoside-diphosphate kinase: AVT04_00565.
Step 3: UTP <=> CTP. ATP + UTP + Ammonia <=> ADP + Orthophosphate + CTP (R00571, EC 6.3.4.2). Catalysed by CTP synthase: AVT04_04100. Alternatively: ATP + UTP + L-Glutamine + H2O <=> ADP + Orthophosphate + CTP + L-Glutamate (R00573, EC 6.3.4.2). Catalysed by CTP synthase: AVT04_04100.
Step 4: CTP <=> CDP. ATP + CDP <=> ADP + CTP (R00570, EC 2.7.4.6). Catalysed by nucleoside-diphosphate kinase: AVT04_00565.

[Reaction sequence 15]
Step 1: IMP <=> N6-(1,2-Dicarboxyethyl)-AMP. GTP + IMP + L-Aspartate <=> GDP + Orthophosphate + N6-(1,2-Dicarboxyethyl)-AMP (R01135, EC 6.3.4.4). Catalysed by adenylosuccinate synthase: AVT04_05405.

The pathway described above: Metabolic pathways - Streptococcus thermophilus S9
KEGG pathway sths01100
Class: Pathway map
